Cysteine Metabolism in Achromobacter xylosoxidans
Subsystem of Achromobacter xylosoxidans GCA_008432465.1 (cristalzucsd/Achromobacter_xylosoxidans), a genome-scale metabolic model of Achromobacter xylosoxidans. It holds 13 reactions and 33 genes.
The model file names no subsystems; reactions are grouped by the subsystem or pathway that their identifiers have in BiGG, VMH, KEGG or MetaCyc, so a group may be only a fragment of its pathway.

1. Serine O-acetyltransferase (SERAT), EC 2.3.1.30
   L-Serine + Acetyl-CoA ⇌ O-Acetyl-L-serine + CoA  (cytoplasm)
   Genes: G_QEQ24555__46__1

2. Cysteine synthase (CYSS), EC 2.5.1.47, 2.5.1.65
   Hydrogen sulfide + O-Acetyl-L-serine → Acetate + H+ + L-Cysteine  (cytoplasm)
   Genes: G_QEQ22245__46__1

3. Cysteine Desulfhydrase (CYSDS), EC 4.4.1.28, 4.4.1.8, 4.4.1.1
   L-Cysteine + H2O → Ammonium + Hydrogen sulfide + Pyruvate  (cytoplasm)
   Genes: G_QEQ20990__46__1 or G_QEQ23527__46__1 or G_QEQ23456__46__1 or G_QEQ26081__46__1

4. Cysteine transaminase (CYSTA), EC 2.6.1.3, 2.6.1.1
   2-Oxoglutarate + L-Cysteine → L-Glutamate + Mercaptopyruvate  (cytoplasm)
   Genes: G_QEQ21453__46__1 or G_QEQ21854__46__1 or G_QEQ22761__46__1 or G_QEQ23628__46__1 or G_QEQ23532__46__1 or G_QEQ23532__46__1 or G_QEQ26322__46__1 or G_QEQ25588__46__1 or G_QEQ24073__46__1 or G_QEQ24318__46__1 or G_QEQ24471__46__1 or G_QEQ24762__46__1 or G_QEQ24762__46__1 or G_QEQ25788__46__1 or G_QEQ26092__46__1

5. 3-mercaptopyruvate sulfurtransferase (MCPST), EC 2.8.1.2
   Hydrogen cyanide + Mercaptopyruvate → Thiocyanate + H+ + Pyruvate  (cytoplasm)
   Genes: G_QEQ22316__46__1

6. Alanyl aminopeptidase (cys-gly) (AMPTASECG), EC 3.4.11.2, 3.4.13.18, 3.4.11.23, 3.4.11.1, 3.4.13.-
   Cys Gly + H2O → L-Cysteine + Glycine  (cytoplasm)
   Genes: G_QEQ22112__46__1 or G_QEQ22392__46__1 or G_QEQ23047__46__1 or G_QEQ23781__46__1

7. D-cysteine desulfhydrase (CYSDDS), EC 4.4.1.15
   D-Cysteine + H2O → Ammonium + Hydrogen sulfide + Pyruvate  (cytoplasm)
   Genes: G_QEQ22174__46__1

8. Sulfate adenyltransferase (SADT2), EC 2.7.7.4
   ATP + H2O + Sulfate + GTP → Phosphate + GDP + Diphosphate + Adenosine 5'-phosphosulfate  (cytoplasm)
   Genes: G_QEQ22263__46__1 and G_QEQ22264__46__1

9. Adenylyl-sulfate kinase (ADSK), EC 2.7.1.25
   ATP + Adenosine 5'-phosphosulfate → H+ + ADP + 3'-Phosphoadenylyl sulfate  (cytoplasm)

10. Phosphoadenylyl-sulfate reductase (thioredoxin) (PAPSR), EC 1.8.4.8
   3'-Phosphoadenylyl sulfate + Reduced thioredoxin → 2 H+ + Sulfite + Oxidized thioredoxin + Adenosine 3',5'-bisphosphate  (cytoplasm)
   Genes: (G_QEQ22262__46__1 and G_QEQ22539__46__1) or G_QEQ23176__46__1

11. 3',5'-bisphosphate nucleotidase (BPNT), EC 3.1.3.7, 3.1.3.97
   Adenosine 3',5'-bisphosphate + H2O → Phosphate + AMP  (cytoplasm)

12. Sulfite reductase (NADPH2) (SULR), EC 1.8.1.2
   5 H+ + Sulfite + 3 NADPH → Hydrogen sulfide + 3 NADP+ + 3 H2O  (cytoplasm)
   Genes: G_QEQ25704__46__1

13. Phosphoadenylyl-sulfate reductase (glutaredoxin) (PAPSR2), EC 1.8.4.8
   Glutaredoxin (reduced) + 3'-Phosphoadenylyl sulfate → 2 H+ + Sulfite + Adenosine 3',5'-bisphosphate + Glutaredoxin (oxidized)  (cytoplasm)
   Genes: (G_QEQ22262__46__1 and G_QEQ25760__46__1) or (G_QEQ25715__46__1 and G_QEQ22262__46__1)